Organism: Homo sapiens
Category: Metabolic

Summary:
A triglyceride (TG, triacylglycerol, TAG, or triacylglyceride) is an ester derived from glycerol and three fatty acids. Triglycerides are the main constituents of body fat in humans and other animals, as well as vegetable fat. They are also present in the blood to enable the bidirectional transference of adipose fat and blood glucose from the liver, and are a major component of human skin oils. (Wikipedia) De novo biosynthesis of triglycerides is also known as the phosphatidic acid pathway, and it is mainly associated with the liver and adipose tissue. All membrane-localized enzymes are coloured dark green in the image. First, dihydroxyacetone phosphate (or glycerone phosphate) from glycolysis is used by the cytosolic enzyme glycerol-3-phosphate dehydrogenase [NAD(+)] to synthesize sn-glycerol 3-phosphate. Second, the mitochondrial outer membrane enzyme glycerol-3-phosphate acyltransferase esterifies an acyl-group to the sn-1 position of sn-glycerol 3-phosphate to form 1-acyl-sn-glycerol 3-phosphate (lysophosphatidic acid or LPA). The next three steps are localized to the endoplasmic reticulum membrane. The enzyme 1-acyl-sn-glycerol-3-phosphate acyltransferase converts LPA into phosphatidic acid (1,2-diacyl-sn-glycerol 3-phosphate) by esterifying an acyl-group to the sn-2 position of the glycerol backbone. Next, magnesium-dependent phosphatidate phosphatase catalyzes the conversion of phosphatidic acid into diacylglycerol. Last, the enzyme diacylglycerol O-acyltransferase synthesizes triacylglycerol from diacylglycerol and a fatty acyl-CoA.

Proteins:
Glycerol-3-phosphate acyltransferase 1, mitochondrial (GPAM, Q9HCL2); Glycerol-3-phosphate dehydrogenase [NAD(+)], cytoplasmic (GPD1, P21695); 1-acyl-sn-glycerol-3-phosphate acyltransferase alpha (AGPAT1, Q99943); Diacylglycerol O-acyltransferase 1 (DGAT1, O75907); Phosphatidate phosphatase LPIN1 (LPIN1, Q14693)

Metabolites:
Coenzyme A; DG(i-19:0/i-21:0/0:0); Dihydroxyacetone phosphate; Glycerol 3-phosphate; Hydrogen Ion; Isoheneicosanoyl-CoA; Isononadecanoyl-CoA; LPA(i-19:0/0:0); NAD; NADH; Octanoyl-CoA; PA(i-19:0/i-21:0); Phosphate; TG(i-19:0/i-21:0/8:0); Water

Reactions:
1. NADH + Dihydroxyacetone phosphate + Hydrogen Ion => NAD + Glycerol 3-phosphate; catalyst: Glycerol-3-phosphate dehydrogenase [NAD(+)], cytoplasmic (GPD1)
2. Isononadecanoyl-CoA + Glycerol 3-phosphate => Coenzyme A + LPA(i-19:0/0:0); catalyst: Glycerol-3-phosphate acyltransferase 1, mitochondrial (GPAM)
3. LPA(i-19:0/0:0) + Isoheneicosanoyl-CoA => Coenzyme A + PA(i-19:0/i-21:0); catalyst: 1-acyl-sn-glycerol-3-phosphate acyltransferase alpha (AGPAT1)
4. PA(i-19:0/i-21:0) + Water => DG(i-19:0/i-21:0/0:0) + Phosphate; catalyst: Phosphatidate phosphatase LPIN1 (LPIN1)
5. DG(i-19:0/i-21:0/0:0) + Octanoyl-CoA => Coenzyme A + TG(i-19:0/i-21:0/8:0); catalyst: Diacylglycerol O-acyltransferase 1 (DGAT1)

Linked pathways:
Glycolysis via Dihydroxyacetone phosphate

References:
PMID 18238778, PMID 21873652, PMID 16214399, PMID 8944226, PMID 24549054, PMID 7772607, PMID 14702039, PMID 17974005

Pathway: De Novo Triacylglycerol Biosynthesis TG(i-19:0/i-21:0/8:0) (SMP0039761, PW040665)